# Cardiolipin Biosynthesis CL(13:0/13:0/i-16:0/a-25:0) (SMP0303411)

Organism: Mus musculus
Category: Metabolite Pathway / Metabolic

## Description
Cardiolipin (CL) is an important component of the inner mitochondrial membrane where it constitutes about 20% of the total lipid composition. It is essential for the optimal function of numerous enzymes that are involved in mitochondrial energy metabolism (Wikipedia). Cardiolipin biosynthesis occurs mainly in the mitochondria, but there also exists an alternative synthesis route for CDP-diacylglycerol that takes place in the endoplasmic reticulum. This second route may supplement this pathway. All membrane-localized enzymes are coloured dark green in the image. First, dihydroxyacetone phosphate (or glycerone phosphate) from glycolysis is used by the cytosolic enzyme glycerol-3-phosphate dehydrogenase [NAD(+)] to synthesize sn-glycerol 3-phosphate. Second, the mitochondrial outer membrane enzyme glycerol-3-phosphate acyltransferase esterifies an acyl-group to the sn-1 position of sn-glycerol 3-phosphate to form 1-acyl-sn-glycerol 3-phosphate (lysophosphatidic acid or LPA). Third, the enzyme 1-acyl-sn-glycerol-3-phosphate acyltransferase converts LPA into phosphatidic acid (PA or 1,2-diacyl-sn-glycerol 3-phosphate) by esterifying an acyl-group to the sn-2 position of the glycerol backbone. PA is then transferred to the inner mitochondrial membrane to continue cardiolipin synthesis. Fourth, magnesium-dependent phosphatidate cytidylyltransferase catalyzes the conversion of PA into CDP-diacylglycerol. Fifth, CDP-diacylglycerol--glycerol-3-phosphate 3-phosphatidyltransferase synthesizes phosphatidylglycerophosphate (PGP). Sixth, phosphatidylglycerophosphatase and protein-tyrosine phosphatase dephosphorylates PGP to form phosphatidylglycerol (PG). Last, cardiolipin synthase catalyzes the synthesis of cardiolipin by transferring a phosphatidyl group from a second CDP-diacylglycerol to PG. It requires a divalent metal cation cofactor.

## References
PMID 3027100, PMID 3755721, PMID 3015943, PMID 1721057, PMID 16682971, PMID 16141072